Model Exported from COBRA Toolbox (emilpaulitz/PCM): Purine metabolism
Organism: Arabidopsis thaliana
68 reactions and 25 genes.

1. 1-(5'-phosphoribosyl)-5-amino-4-(N-succinocarboxamide)-imidazole AMP-lyase, EC 4.3.2.2
   (2S)-2-[5-amino-1-(5-O-phosphonato-beta-D-ribosyl)imidazole-4-carboxamido]succinate + 2.14259 prot_F4I1L9 → 5-amino-1-(5-phospho-D-ribosyl)imidazole-4-carboxamide + Fumarate  (chloroplast)
   Genes: AT1G36280

2. 1-(5'-phosphoribosyl)-5-amino-4-(N-succinocarboxamide)-imidazole AMP-lyase, EC 4.3.2.2
   (2S)-2-[5-amino-1-(5-O-phosphonato-beta-D-ribosyl)imidazole-4-carboxamido]succinate + 2.21322 prot_Q8RY94 → 5-amino-1-(5-phospho-D-ribosyl)imidazole-4-carboxamide + Fumarate  (chloroplast)
   Genes: AT4G18440

3. IMP_L-Aspartate ligase, EC 6.3.4.4
   Aspartate + Inosine 5-Monophosphate + Guanosine triphosphate + 2.67495 prot_Q96529 → Orthophosphate + 2 H+, proton + adenylo-succinate + Guanosine diphosphate  (chloroplast)
   Genes: ADSS

4. AMP aminohydrolase, EC 3.5.4.17, 3.5.4.6
   Adenosine 5-monophosphate + H2O, water + H+, proton + 0.306794 prot_standard → Inosine 5-Monophosphate + Ammonia  (chloroplast)
   Note: Evidence and GPR from Uniprot or BRENDA

5. IMP 1,2-hydrolase (decyclizing), EC 3.5.4.10
   H2O, water + Inosine 5-Monophosphate + 1.9209 prot_O64767 → 5-Formamidoimidazole-4-carboxamide ribotide  (chloroplast)
   Genes: AT2G35040

6. IMP 1,2-hydrolase (decyclizing) (reversible), EC 3.5.4.10
   5-Formamidoimidazole-4-carboxamide ribotide + 1.9209 prot_O64767 → H2O, water + Inosine 5-Monophosphate  (chloroplast)
   Genes: AT2G35040

7. ATP pyrophosphohydrolase, EC 3.1.4.1, 3.6.1.8, 3.6.1.9
   H2O, water + Adenosine 5-triphosphate + 0.306794 prot_standard → Adenosine 5-monophosphate + Diphosphate, Pyrophosphate + H+, proton  (chloroplast)

8. ATP:AMP phosphotransferase, EC 2.7.4.3
   Adenosine 5-monophosphate + Adenosine 5-triphosphate + 0.0207624 prot_Q8VYL1 → 2 Adenosine 5-diphosphate  (chloroplast)
   Genes: AT5G35170

9. ATP:AMP phosphotransferase (reversible), EC 2.7.4.3
   2 Adenosine 5-diphosphate + 0.0207624 prot_Q8VYL1 → Adenosine 5-monophosphate + Adenosine 5-triphosphate  (chloroplast)
   Genes: AT5G35170

10. adenosine 5'-monophosphate phosphohydrolase, EC 3.1.3.5
   Adenosine 5-monophosphate + H2O, water + 0.306794 prot_standard → Orthophosphate + Adenosine  (chloroplast)
   Note: Evidence and GPR from Uniprot or BRENDA

11. ATP:adenosine 5'-phosphotransferase, EC 2.7.1.20
   Adenosine 5-triphosphate + Adenosine + 0.306794 prot_standard → Adenosine 5-monophosphate + Adenosine 5-diphosphate + H+, proton  (chloroplast)
   Note: Evidence and GPR from Uniprot or BRENDA

12. AMP:diphosphate phospho-D-ribosyltransferase, EC 2.4.2.7
   Adenosine 5-monophosphate + Diphosphate, Pyrophosphate + 0.0271564 prot_P31166 → Adenine + 5-Phosphoribosyl 1-pyrophosphate  (chloroplast)
   Genes: APT1

13. AMP:diphosphate phospho-D-ribosyltransferase (reversible), EC 2.4.2.7
   Adenine + 5-Phosphoribosyl 1-pyrophosphate + 0.785876 prot_P31166 → Adenosine 5-monophosphate + Diphosphate, Pyrophosphate  (chloroplast)
   Genes: APT1

14. guanosine-3',5'-bis(diphosphate) 3'-diphosphohydrolase (reversible), EC 3.1.7.2
   Diphosphate, Pyrophosphate + H+, proton + Guanosine diphosphate + 0.306794 prot_standard → H2O, water + Guanosine 3',5'-bis(diphosphate)  (chloroplast)
   Note: Evidence and GPR from Uniprot or BRENDA

15. GTP phosphohydrolase, EC 3.6.1.5, 3.6.5.1, 3.6.5.2, 3.6.5.3
   H2O, water + Guanosine triphosphate + 0.306794 prot_standard → Orthophosphate + H+, proton + Guanosine diphosphate  (chloroplast)
   Note: Imported from aragem model, gpr from Uniprot

16. ATP:GMP phosphotransferase (reversible), EC 2.7.4.8
   Adenosine 5-diphosphate + 2 H+, proton + Guanosine diphosphate + 0.126103 prot_Q94JM2 → Adenosine 5-triphosphate + GMP  (chloroplast)
   Genes: AT3G06200
   Note: Imported from aragem model, gpr from Uniprot

17. ATP:GDP phosphotransferase, EC 2.7.4.6
   Adenosine 5-triphosphate + Guanosine diphosphate + 0.00342846 prot_O49203 → Adenosine 5-diphosphate + Guanosine triphosphate  (chloroplast)
   Genes: NDPK3

18. ATP:IDP phosphotransferase (reversible), EC 2.7.4.6
   Adenosine 5-diphosphate + ITP + 0.00342846 prot_O49203 → Adenosine 5-triphosphate + H+, proton + IDP  (chloroplast)
   Genes: NDPK3

19. ATP:GDP phosphotransferase, EC 2.7.4.6
   Adenosine 5-triphosphate + Guanosine diphosphate + 0.00692779 prot_F4JPD8 → Adenosine 5-diphosphate + Guanosine triphosphate  (chloroplast)
   Genes: AT4G23895

20. ATP:IDP phosphotransferase (reversible), EC 2.7.4.6
   Adenosine 5-diphosphate + ITP + 0.00692779 prot_F4JPD8 → Adenosine 5-triphosphate + H+, proton + IDP  (chloroplast)
   Genes: AT4G23895

21. ATP:GDP phosphotransferase, EC 2.7.4.6
   Adenosine 5-triphosphate + Guanosine diphosphate + 0.00343365 prot_Q8LAH8 → Adenosine 5-diphosphate + Guanosine triphosphate  (chloroplast)
   Genes: AT4G23900

22. ATP:IDP phosphotransferase (reversible), EC 2.7.4.6
   Adenosine 5-diphosphate + ITP + 0.00343365 prot_Q8LAH8 → Adenosine 5-triphosphate + H+, proton + IDP  (chloroplast)
   Genes: AT4G23900

23. ATP:GDP phosphotransferase, EC 2.7.4.6
   Adenosine 5-triphosphate + Guanosine diphosphate + 0.00340394 prot_O64903 → Adenosine 5-diphosphate + Guanosine triphosphate  (chloroplast)
   Genes: NDPK2

24. ATP:IDP phosphotransferase (reversible), EC 2.7.4.6
   Adenosine 5-diphosphate + ITP + 0.00340394 prot_O64903 → Adenosine 5-triphosphate + H+, proton + IDP  (chloroplast)
   Genes: NDPK2

25. ATP:GMP phosphotransferase, EC 2.7.4.8
   Adenosine 5-triphosphate + GMP + 0.126103 prot_Q94JM2 → Adenosine 5-diphosphate + 2 H+, proton + Guanosine diphosphate  (chloroplast)
   Genes: AT3G06200
   Note: Imported from aragem model, gpr from Uniprot

26. 2'-deoxyadenosine 5'-diphosphate:oxidized-thioredoxin 2'-oxidoreductase, EC 1.17.4.1
   Adenosine 5-diphosphate + Thioredoxin + 0.306794 prot_standard → H2O, water + dADP + Thioredoxin disulfide  (chloroplast)
   Note: Evidence and GPR from Uniprot or BRENDA

27. guanosine-3',5'-bis(diphosphate) 3'-diphosphohydrolase, EC 3.1.7.2
   H2O, water + Guanosine 3',5'-bis(diphosphate) + 0.306794 prot_standard → Diphosphate, Pyrophosphate + H+, proton + Guanosine diphosphate  (chloroplast)
   Note: Evidence and GPR from Uniprot or BRENDA

28. 5-phosphoribosylamine:diphosphate phospho-alpha-D-ribosyltransferase (glutamate-amidating), EC 2.4.2.14
   Diphosphate, Pyrophosphate + Glutamate + 5-phospho-beta-D-ribosylaminium + 0.00825881 prot_Q9SI61 → H2O, water + Glutamine + 5-Phosphoribosyl 1-pyrophosphate  (chloroplast)
   Genes: ASE1

29. ADP-ribose ribophosphohydrolase, EC 3.6.1.13, 3.6.1.21, 3.6.1.53
   H2O, water + ADP-ribose + 71.2824 prot_P93740 → Adenosine 5-monophosphate + 4 H+, proton + D-Ribose 5-phosphate  (chloroplast)
   Genes: NUDX23
   Note: Imported from aragem model, gpr from Uniprot

30. ATP:adenylylsulfate 3'-phosphotransferase, EC 2.7.1.25
   Adenosine 5-triphosphate + 3 H+, proton + Adenosine 5-phosphosulfate + 0.165483 prot_Q43295 → Adenosine 5-diphosphate + 3'-Phosphoadenylyl sulfate  (chloroplast)
   Genes: APK
   Note: Imported from aragem model, gpr from Uniprot

31. ATP:adenylylsulfate 3'-phosphotransferase, EC 2.7.1.25
   Adenosine 5-triphosphate + 3 H+, proton + Adenosine 5-phosphosulfate + 0.17765 prot_O49196 → Adenosine 5-diphosphate + 3'-Phosphoadenylyl sulfate  (chloroplast)
   Genes: AKN2
   Note: Imported from aragem model, gpr from Uniprot

32. ATP:adenylylsulfate 3'-phosphotransferase, EC 2.7.1.25
   Adenosine 5-triphosphate + 3 H+, proton + Adenosine 5-phosphosulfate + 0.18925 prot_Q84JF0 → Adenosine 5-diphosphate + 3'-Phosphoadenylyl sulfate  (chloroplast)
   Genes: APK4
   Note: Imported from aragem model, gpr from Uniprot

33. ATP:IDP phosphotransferase, EC 2.7.4.6
   Adenosine 5-triphosphate + H+, proton + IDP + 0.00342846 prot_O49203 → Adenosine 5-diphosphate + ITP  (chloroplast)
   Genes: NDPK3

34. ATP:IDP phosphotransferase, EC 2.7.4.6
   Adenosine 5-triphosphate + H+, proton + IDP + 0.00692779 prot_F4JPD8 → Adenosine 5-diphosphate + ITP  (chloroplast)
   Genes: AT4G23895

35. ATP:IDP phosphotransferase, EC 2.7.4.6
   Adenosine 5-triphosphate + H+, proton + IDP + 0.00343365 prot_Q8LAH8 → Adenosine 5-diphosphate + ITP  (chloroplast)
   Genes: AT4G23900

36. ATP:IDP phosphotransferase, EC 2.7.4.6
   Adenosine 5-triphosphate + H+, proton + IDP + 0.00340394 prot_O64903 → Adenosine 5-diphosphate + ITP  (chloroplast)
   Genes: NDPK2

37. D-Ribose 1,5-phosphomutase (reversible), EC 5.4.2.2
   2 H+, proton + D-Ribose 5-phosphate + 0.0474518 prot_Q9SCY0 → alpha-D-Ribose 1-phosphate  (chloroplast)
   Genes: PGM

38. D-Ribose 1,5-phosphomutase, EC 5.4.2.2
   alpha-D-Ribose 1-phosphate + 0.0474518 prot_Q9SCY0 → 2 H+, proton + D-Ribose 5-phosphate  (chloroplast)
   Genes: PGM

39. IMP:NAD+ oxidoreductase, EC 1.1.1.205
   H2O, water + H+, proton + Inosine 5-Monophosphate + Nicotinamide adenine dinucleotide + 0.306794 prot_standard → Nicotinamide adenine dinucleotide - reduced + Xanthosine 5'-phosphate  (chloroplast)
   Note: Evidence and GPR from Uniprot or BRENDA

40. IMP:NAD+ oxidoreductase (reversible), EC 1.1.1.205
   Nicotinamide adenine dinucleotide - reduced + Xanthosine 5'-phosphate + 0.306794 prot_standard → H2O, water + H+, proton + Inosine 5-Monophosphate + Nicotinamide adenine dinucleotide  (chloroplast)
   Note: Evidence and GPR from Uniprot or BRENDA

41. ADP-ribose ribophosphohydrolase, EC 3.6.1.13, 3.6.1.21, 3.6.1.53
   H2O, water + ADP-ribose + 79.2917 prot_Q9SZ63 → Adenosine 5-monophosphate + 4 H+, proton + D-Ribose 5-phosphate  (chloroplast)
   Genes: NUDX14
   Note: Imported from aragem model, gpr from Uniprot

42. ATP:guanosine 5'-phosphotransferase, EC 2.7.1.73
   Adenosine 5-triphosphate + H+, proton + Guanosine + 0.306794 prot_standard → Adenosine 5-diphosphate + GMP  (chloroplast)
   Note: Evidence and GPR from Uniprot or BRENDA

43. guanosine 5'-monophosphate phosphohydrolase, EC 3.1.3.5
   H2O, water + GMP + 0.306794 prot_standard → Orthophosphate + 2 H+, proton + Guanosine  (chloroplast)
   Note: Evidence and GPR from Uniprot or BRENDA

44. ATP:dGDP phosphotransferase, EC 2.7.4.6
   Adenosine 5-triphosphate + H+, proton + dGDP + 0.00342846 prot_O49203 → Adenosine 5-diphosphate + dGTP  (chloroplast)
   Genes: NDPK3

45. ATP:dGDP phosphotransferase, EC 2.7.4.6
   Adenosine 5-triphosphate + H+, proton + dGDP + 0.00343365 prot_Q8LAH8 → Adenosine 5-diphosphate + dGTP  (chloroplast)
   Genes: AT4G23900

46. ATP:dGDP phosphotransferase, EC 2.7.4.6
   Adenosine 5-triphosphate + H+, proton + dGDP + 0.00340394 prot_O64903 → Adenosine 5-diphosphate + dGTP  (chloroplast)
   Genes: NDPK2

47. 2'-deoxyguanosine 5'-diphosphate:oxidized-thioredoxin 2'-oxidoreductase, EC 1.17.4.1
   3 H+, proton + Thioredoxin + Guanosine diphosphate + 0.306794 prot_standard → H2O, water + Thioredoxin disulfide + dGDP  (chloroplast)
   Note: Evidence and GPR from Uniprot or BRENDA

48. 5-phosphoribosylamine:diphosphate phospho-alpha-D-ribosyltransferase (glutamate-amidating) (reversible), EC 2.4.2.14
   H2O, water + Glutamine + 5-Phosphoribosyl 1-pyrophosphate + 0.00825881 prot_Q9SI61 → Diphosphate, Pyrophosphate + Glutamate + 5-phospho-beta-D-ribosylaminium  (chloroplast)
   Genes: ASE1

49. 5-phosphoribosylamine:diphosphate phospho-alpha-D-ribosyltransferase (glutamate-amidating), EC 2.4.2.14
   Diphosphate, Pyrophosphate + Glutamate + 5-phospho-beta-D-ribosylaminium + 0.00815037 prot_Q9STG9 → H2O, water + Glutamine + 5-Phosphoribosyl 1-pyrophosphate  (chloroplast)
   Genes: ASE2

50. 5-phosphoribosylamine:diphosphate phospho-alpha-D-ribosyltransferase (glutamate-amidating) (reversible), EC 2.4.2.14
   H2O, water + Glutamine + 5-Phosphoribosyl 1-pyrophosphate + 0.00815037 prot_Q9STG9 → Diphosphate, Pyrophosphate + Glutamate + 5-phospho-beta-D-ribosylaminium  (chloroplast)
   Genes: ASE2

51. 5-phosphoribosylamine:diphosphate phospho-alpha-D-ribosyltransferase (glutamate-amidating), EC 2.4.2.14
   Diphosphate, Pyrophosphate + Glutamate + 5-phospho-beta-D-ribosylaminium + 0.0077512 prot_Q9T0J5 → H2O, water + Glutamine + 5-Phosphoribosyl 1-pyrophosphate  (chloroplast)
   Genes: ASE3

52. 5-phosphoribosylamine:diphosphate phospho-alpha-D-ribosyltransferase (glutamate-amidating) (reversible), EC 2.4.2.14
   H2O, water + Glutamine + 5-Phosphoribosyl 1-pyrophosphate + 0.0077512 prot_Q9T0J5 → Diphosphate, Pyrophosphate + Glutamate + 5-phospho-beta-D-ribosylaminium  (chloroplast)
   Genes: ASE3

53. xanthosine-5'-phosphate:L-glutamine amido-ligase (AMP-forming), EC 6.3.5.2
   H2O, water + Adenosine 5-triphosphate + Glutamine + Xanthosine 5'-phosphate + 0.306794 prot_standard → Adenosine 5-monophosphate + Diphosphate, Pyrophosphate + Glutamate + 2 H+, proton + GMP  (chloroplast)
   Note: Evidence and GPR from Uniprot or BRENDA

54. 1-(5-phospho-D-ribosyl)-5-amino-4-imidazolecarboxylate carboxy-lyase, EC 4.1.1.21
   H+, proton + 5-amino-1-(5-phosphonato-D-ribosyl)imidazolium-4-carboxylate + 0.251631 prot_Q84TI2 → 5-Aminoimidazole ribonucleotide + CO2, carbon dioxide  (chloroplast)
   Genes: AT2G37690

55. 1-(5-phospho-D-ribosyl)-5-amino-4-imidazolecarboxylate carboxy-lyase (reversible), EC 4.1.1.21
   5-Aminoimidazole ribonucleotide + CO2, carbon dioxide + 0.251631 prot_Q84TI2 → H+, proton + 5-amino-1-(5-phosphonato-D-ribosyl)imidazolium-4-carboxylate  (chloroplast)
   Genes: AT2G37690

56. rxn01375, EC 3.6.1.21
   H2O, water + ADP-ribose + 1.50063 prot_Q9SZ63 → Adenosine 5-monophosphate + 2 H+, proton + alpha-D-Ribose 1-phosphate  (chloroplast)
   Genes: NUDX14
   Note: Imported from aragem model, gpr from Uniprot

57. xanthosine-5'-phosphate:ammonia ligase (AMP-forming), EC 6.3.5.2
   Adenosine 5-triphosphate + Xanthosine 5'-phosphate + Ammonia + 0.306794 prot_standard → Adenosine 5-monophosphate + Diphosphate, Pyrophosphate + 2 H+, proton + GMP  (chloroplast)
   Note: Evidence and GPR from Uniprot or BRENDA

58. ATP:dADP phosphotransferase, EC 2.7.4.6
   Adenosine 5-triphosphate + dADP + 0.00342846 prot_O49203 → Adenosine 5-diphosphate + dATP  (chloroplast)
   Genes: NDPK3

59. ATP:dADP phosphotransferase, EC 2.7.4.6
   Adenosine 5-triphosphate + dADP + 0.00692779 prot_F4JPD8 → Adenosine 5-diphosphate + dATP  (chloroplast)
   Genes: AT4G23895

60. ATP:dADP phosphotransferase, EC 2.7.4.6
   Adenosine 5-triphosphate + dADP + 0.00343365 prot_Q8LAH8 → Adenosine 5-diphosphate + dATP  (chloroplast)
   Genes: AT4G23900

61. ATP:dADP phosphotransferase, EC 2.7.4.6
   Adenosine 5-triphosphate + dADP + 0.00340394 prot_O64903 → Adenosine 5-diphosphate + dATP  (chloroplast)
   Genes: NDPK2

62. ATP:GTP 3'-diphosphotransferase, EC 2.7.6.5
   Adenosine 5-triphosphate + Guanosine triphosphate + 0.174355 prot_Q9SYH1 → Adenosine 5-monophosphate + Guanosine 3'-diphosphate 5'-triphosphate  (chloroplast)
   Genes: RSH3
   Note: Imported from aragem model, gpr from Uniprot

63. ATP:GTP 3'-diphosphotransferase, EC 2.7.6.5
   Adenosine 5-triphosphate + Guanosine triphosphate + 0.172887 prot_Q9LVJ3 → Adenosine 5-monophosphate + Guanosine 3'-diphosphate 5'-triphosphate  (chloroplast)
   Genes: RSH2
   Note: Imported from aragem model, gpr from Uniprot

64. ATP:GTP 3'-diphosphotransferase, EC 2.7.6.5
   Adenosine 5-triphosphate + Guanosine triphosphate + 0.145621 prot_Q84R11 → Adenosine 5-monophosphate + Guanosine 3'-diphosphate 5'-triphosphate  (chloroplast)
   Genes: CRSH
   Note: Imported from aragem model, gpr from Uniprot

65. ATP:GTP 3'-diphosphotransferase, EC 2.7.6.5
   Adenosine 5-triphosphate + Guanosine triphosphate + 0.215857 prot_F4JHA2 → Adenosine 5-monophosphate + Guanosine 3'-diphosphate 5'-triphosphate  (chloroplast)
   Genes: RSH1
   Note: Imported from aragem model, gpr from Uniprot

66. formate:N1-(5-phospho-beta-D-ribosyl)glycinamide ligase (ADP-forming), EC 6.3.1.21
   Adenosine 5-triphosphate + Formate + 5-phosphoribosylglycineamide + 0.306794 prot_standard → Adenosine 5-diphosphate + Orthophosphate + H+, proton + 5-phosphoribosyl-formylglycinamide  (chloroplast)
   Note: Evidence and GPR from Uniprot or BRENDA

67. N6-(1,2-dicarboxyethyl)AMP AMP-lyase (fumarate-forming), EC 4.3.2.2
   adenylo-succinate + 2.14259 prot_F4I1L9 → Adenosine 5-monophosphate + Fumarate  (chloroplast)
   Genes: AT1G36280

68. N6-(1,2-dicarboxyethyl)AMP AMP-lyase (fumarate-forming), EC 4.3.2.2
   adenylo-succinate + 2.21322 prot_Q8RY94 → Adenosine 5-monophosphate + Fumarate  (chloroplast)
   Genes: AT4G18440